Cardiolipin Biosynthesis CL(22:6(4Z,7Z,10Z,13Z,16Z,19Z)/16:1(9Z)/18:4(6Z,9Z,12Z,15Z)/18:1(9Z)) (SMP0237195)

Organism: Homo sapiens
Category: Metabolite Pathway / Metabolic

Description
Cardiolipin (CL) is an important component of the inner mitochondrial membrane where it constitutes about 20% of the total lipid composition. It is essential for the optimal function of numerous enzymes that are involved in mitochondrial energy metabolism (Wikipedia). Cardiolipin biosynthesis occurs mainly in the mitochondria, but there also exists an alternative synthesis route for CDP-diacylglycerol that takes place in the endoplasmic reticulum. This second route may supplement this pathway. All membrane-localized enzymes are coloured dark green in the image. First, dihydroxyacetone phosphate (or glycerone phosphate) from glycolysis is used by the cytosolic enzyme glycerol-3-phosphate dehydrogenase [NAD(+)] to synthesize sn-glycerol 3-phosphate. Second, the mitochondrial outer membrane enzyme glycerol-3-phosphate acyltransferase esterifies an acyl-group to the sn-1 position of sn-glycerol 3-phosphate to form 1-acyl-sn-glycerol 3-phosphate (lysophosphatidic acid or LPA). Third, the enzyme 1-acyl-sn-glycerol-3-phosphate acyltransferase converts LPA into phosphatidic acid (PA or 1,2-diacyl-sn-glycerol 3-phosphate) by esterifying an acyl-group to the sn-2 position of the glycerol backbone. PA is then transferred to the inner mitochondrial membrane to continue cardiolipin synthesis. Fourth, magnesium-dependent phosphatidate cytidylyltransferase catalyzes the conversion of PA into CDP-diacylglycerol. Fifth, CDP-diacylglycerol--glycerol-3-phosphate 3-phosphatidyltransferase synthesizes phosphatidylglycerophosphate (PGP). Sixth, phosphatidylglycerophosphatase and protein-tyrosine phosphatase dephosphorylates PGP to form phosphatidylglycerol (PG). Last, cardiolipin synthase catalyzes the synthesis of cardiolipin by transferring a phosphatidyl group from a second CDP-diacylglycerol to PG. It requires a divalent metal cation cofactor.

Reactions among these elements
1. Dihydroxyacetone phosphate + NADH => Glycerol 3-phosphate + NAD; catalyst: Glycerol-3-phosphate dehydrogenase [NAD(+)], cytoplasmic (GPD1)
2. Docosahexaenoyl-CoA + Glycerol 3-phosphate => Coenzyme A + LysoPA(22:6(4Z,7Z,10Z,13Z,16Z,19Z)/0:0); catalyst: Glycerol-3-phosphate acyltransferase (GPAM)
3. LysoPA(22:6(4Z,7Z,10Z,13Z,16Z,19Z)/0:0) + Palmitoleyl-CoA => PA(22:6(4Z,7Z,10Z,13Z,16Z,19Z)/16:1(9Z)) + Coenzyme A; catalyst: 1-Acyl-sn-glycerol-3-phosphate acyltransferase epsilon (AGPAT5)
4. Cytidine triphosphate + PA(22:6(4Z,7Z,10Z,13Z,16Z,19Z)/16:1(9Z)) => Pyrophosphate + CDP-DG(22:6(4Z,7Z,10Z,13Z,16Z,19Z)/16:1(9Z)); catalyst: Phosphatidate cytidylyltransferase 2 (CDS2)
5. CDP-DG(22:6(4Z,7Z,10Z,13Z,16Z,19Z)/16:1(9Z)) + Glycerol 3-phosphate => PGP(22:6(4Z,7Z,10Z,13Z,16Z,19Z)/16:1(9Z)) + Cytidine monophosphate; catalyst: CDP-diacylglycerol--glycerol-3-phosphate 3-phosphatidyltransferase, mitochondrial (PGS1)

Proteins
Glycerol-3-phosphate dehydrogenase [NAD(+)], cytoplasmic (GPD1, P21695); 1-Acyl-sn-glycerol-3-phosphate acyltransferase epsilon (AGPAT5, Q9NUQ2); Phosphatidate cytidylyltransferase 2 (CDS2, O95674); CDP-diacylglycerol--glycerol-3-phosphate 3-phosphatidyltransferase, mitochondrial (PGS1, Q32NB8); Phosphatidylglycerophosphatase and protein-tyrosine phosphatase 1 (PTPMT1, Q8WUK0); Cardiolipin synthase (CRLS1, Q9UJA2); Glycerol-3-phosphate acyltransferase

Genes in the diagram
GPAM

Metabolites
CDP-DG(22:6(4Z,7Z,10Z,13Z,16Z,19Z)/16:1(9Z)); Coenzyme A; Cytidine monophosphate; Cytidine triphosphate; Dihydroxyacetone phosphate; Docosahexaenoyl-CoA; Glycerol 3-phosphate; Hydrogen Ion; LysoPA(22:6(4Z,7Z,10Z,13Z,16Z,19Z)/0:0); NAD; NADH; PA(22:6(4Z,7Z,10Z,13Z,16Z,19Z)/16:1(9Z)); Palmitoleyl-CoA; PG(16:0/16:0); PGP(22:6(4Z,7Z,10Z,13Z,16Z,19Z)/16:1(9Z)); Phosphate; Pyrophosphate; Water

References
PMID 16678169, PMID 21173190, PMID 22409430, PMID 16460752, PMID 24549054, PMID 7772607, PMID 14702039, PMID 17974005